Cardiolipin Biosynthesis CL(8:0/18:0/20:0/a-25:0) (SMP0239472)

Organism: Homo sapiens
Category: Metabolite Pathway / Metabolic

Description
Cardiolipin (CL) is an important component of the inner mitochondrial membrane where it constitutes about 20% of the total lipid composition. It is essential for the optimal function of numerous enzymes that are involved in mitochondrial energy metabolism (Wikipedia). Cardiolipin biosynthesis occurs mainly in the mitochondria, but there also exists an alternative synthesis route for CDP-diacylglycerol that takes place in the endoplasmic reticulum. This second route may supplement this pathway. All membrane-localized enzymes are coloured dark green in the image. First, dihydroxyacetone phosphate (or glycerone phosphate) from glycolysis is used by the cytosolic enzyme glycerol-3-phosphate dehydrogenase [NAD(+)] to synthesize sn-glycerol 3-phosphate. Second, the mitochondrial outer membrane enzyme glycerol-3-phosphate acyltransferase esterifies an acyl-group to the sn-1 position of sn-glycerol 3-phosphate to form 1-acyl-sn-glycerol 3-phosphate (lysophosphatidic acid or LPA). Third, the enzyme 1-acyl-sn-glycerol-3-phosphate acyltransferase converts LPA into phosphatidic acid (PA or 1,2-diacyl-sn-glycerol 3-phosphate) by esterifying an acyl-group to the sn-2 position of the glycerol backbone. PA is then transferred to the inner mitochondrial membrane to continue cardiolipin synthesis. Fourth, magnesium-dependent phosphatidate cytidylyltransferase catalyzes the conversion of PA into CDP-diacylglycerol. Fifth, CDP-diacylglycerol--glycerol-3-phosphate 3-phosphatidyltransferase synthesizes phosphatidylglycerophosphate (PGP). Sixth, phosphatidylglycerophosphatase and protein-tyrosine phosphatase dephosphorylates PGP to form phosphatidylglycerol (PG). Last, cardiolipin synthase catalyzes the synthesis of cardiolipin by transferring a phosphatidyl group from a second CDP-diacylglycerol to PG. It requires a divalent metal cation cofactor.

Reactions among these elements
1. Dihydroxyacetone phosphate + NADH => Glycerol 3-phosphate + NAD; enzyme: Glycerol-3-phosphate dehydrogenase [NAD(+)], cytoplasmic (GPD1)
2. Octanoyl-CoA + Glycerol 3-phosphate => Coenzyme A + LysoPA(8:0/0:0); enzyme: Glycerol-3-phosphate acyltransferase (GPAM)
3. LysoPA(8:0/0:0) + Stearoyl-CoA => Coenzyme A + PA(8:0/18:0); enzyme: 1-Acyl-sn-glycerol-3-phosphate acyltransferase epsilon

Proteins
Glycerol-3-phosphate dehydrogenase [NAD(+)], cytoplasmic (GPD1, P21695); 1-Acyl-sn-glycerol-3-phosphate acyltransferase epsilon (AGPAT5, Q9NUQ2); Phosphatidate cytidylyltransferase 2 (CDS2, O95674); CDP-diacylglycerol--glycerol-3-phosphate 3-phosphatidyltransferase, mitochondrial (PGS1, Q32NB8); Phosphatidylglycerophosphatase and protein-tyrosine phosphatase 1 (PTPMT1, Q8WUK0); Cardiolipin synthase (CRLS1, Q9UJA2); Glycerol-3-phosphate acyltransferase

Genes in the diagram
GPAM

Metabolites
Coenzyme A; Cytidine monophosphate; Cytidine triphosphate; Dihydroxyacetone phosphate; Glycerol 3-phosphate; Hydrogen Ion; LysoPA(8:0/0:0); NAD; NADH; Octanoyl-CoA; PA(8:0/18:0); PG(16:0/16:0); Phosphate; Pyrophosphate; Stearoyl-CoA; Water

References
PMID 16678169, PMID 21173190, PMID 22409430, PMID 18238778, PMID 16460752, PMID 24549054, PMID 7772607, PMID 14702039, PMID 17974005